# De Novo Triacylglycerol Biosynthesis TG(15:0/16:1(9Z)/18:2(9Z,12Z)) (SMP0064801, PW065811)

Organism: Mus musculus
Category: Metabolic

## Summary
A triglyceride (TG, triacylglycerol, TAG, or triacylglyceride) is an ester derived from glycerol and three fatty acids. Triglycerides are the main constituents of body fat in humans and other animals, as well as vegetable fat. They are also present in the blood to enable the bidirectional transference of adipose fat and blood glucose from the liver, and are a major component of human skin oils (Wikipedia). De novo biosynthesis of triglycerides is also known as the phosphatidic acid pathway, and it is mainly associated with the liver and adipose tissue. All membrane-localized enzymes are coloured dark green in the image. First, dihydroxyacetone phosphate (or glycerone phosphate) from glycolysis is used by the cytosolic enzyme glycerol-3-phosphate dehydrogenase [NAD(+)] to synthesize sn-glycerol 3-phosphate. Second, the mitochondrial outer membrane enzyme glycerol-3-phosphate acyltransferase esterifies an acyl-group to the sn-1 position of sn-glycerol 3-phosphate to form 1-acyl-sn-glycerol 3-phosphate (lysophosphatidic acid or LPA). The next three steps are localized to the endoplasmic reticulum membrane. The enzyme 1-acyl-sn-glycerol-3-phosphate acyltransferase converts LPA into phosphatidic acid (1,2-diacyl-sn-glycerol 3-phosphate) by esterifying an acyl-group to the sn-2 position of the glycerol backbone. Next, magnesium-dependent phosphatidate phosphatase catalyzes the conversion of phosphatidic acid into diacylglycerol. Last, the enzyme diacylglycerol O-acyltransferase synthesizes triacylglycerol from diacylglycerol and a fatty acyl-CoA.

## Reactions
1. NADH + Dihydroxyacetone phosphate + Hydrogen Ion => NAD + Glycerol 3-phosphate; catalyst: Glycerol-3-phosphate dehydrogenase [NAD(+)], cytoplasmic (Gpd1)
2. Pentadecanoyl-CoA + Glycerol 3-phosphate => Coenzyme A + LPA(15:0/0:0); catalyst: Glycerol-3-phosphate acyltransferase 1, mitochondrial (Gpam)
3. Transport: LPA(15:0/0:0) [Mitochondrial Outer Membrane] => LPA(15:0/0:0) [Endoplasmic Reticulum Membrane]
4. LPA(15:0/0:0) + Palmitoleyl-CoA => Coenzyme A + PA(15:0/16:1(9Z)); catalyst: 1-acyl-sn-glycerol-3-phosphate acyltransferase beta (Agpat2)
5. Water + PA(15:0/16:1(9Z)) => DG(15:0/16:1(9Z)/0:0) + Phosphate; catalyst: Phosphatidate phosphatase LPIN1 (Lpin1)
6. Linoleoyl-CoA + DG(15:0/16:1(9Z)/0:0) => Coenzyme A + TG(15:0/16:1(9Z)/18:2(9Z,12Z)); catalyst: Diacylglycerol O-acyltransferase 1 (Dgat1)

## Linked pathways
Glycolysis via Dihydroxyacetone phosphate

## Proteins
Diacylglycerol O-acyltransferase 1 (Dgat1, Q9Z2A7); Glycerol-3-phosphate acyltransferase 1, mitochondrial (Gpam, Q61586); Phosphatidate phosphatase LPIN1 (Lpin1, Q91ZP3); 1-acyl-sn-glycerol-3-phosphate acyltransferase beta (Agpat2, Q8K3K7); Glycerol-3-phosphate dehydrogenase [NAD(+)], cytoplasmic (Gpd1, P13707)

## Metabolites
Coenzyme A; DG(15:0/16:1(9Z)/0:0); Dihydroxyacetone phosphate; Glycerol 3-phosphate; Hydrogen Ion; LPA(15:0/0:0); Linoleoyl-CoA; NAD; NADH; PA(15:0/16:1(9Z)); Palmitoleyl-CoA; Pentadecanoyl-CoA; Phosphate; TG(15:0/16:1(9Z)/18:2(9Z,12Z)); Water